A KEGG organism pathway
Organism: Aciduricibacillus chroicocephali (Prokaryotes > Bacteria > Bacilli > Aciduricibacillus)
Derived from the reference map by orthology, which does not show that the pathway is active here.
Only part of this genome's gene assignments is listed here.

## Reaction sequence 1
Step 1: L-Aspartate <=> 4-Phospho-L-aspartate. ATP + L-Aspartate <=> ADP + 4-Phospho-L-aspartate (R00480, EC 2.7.2.4). Catalysed by aspartate kinase: dapG (QR721_06295), QR721_07560.
Step 2: 4-Phospho-L-aspartate <=> L-Aspartate 4-semialdehyde. L-Aspartate 4-semialdehyde + Orthophosphate + NADP+ <=> 4-Phospho-L-aspartate + NADPH + H+ (R02291, EC 1.2.1.11). Catalysed by aspartate-semialdehyde dehydrogenase: asd (QR721_06290).
Step 3: L-Aspartate 4-semialdehyde <=> L-2,4-Diaminobutanoate. L-Glutamate + L-Aspartate 4-semialdehyde <=> 2-Oxoglutarate + L-2,4-Diaminobutanoate (R06977, EC 2.6.1.76). Catalysed by diaminobutyrate-2-oxoglutarate transaminase: ectB (QR721_10550).
Step 4: L-2,4-Diaminobutanoate <=> N(gamma)-Acetyldiaminobutyrate. L-2,4-Diaminobutanoate + Acetyl-CoA <=> N(gamma)-Acetyldiaminobutyrate + CoA (R06978, EC 2.3.1.178). Catalysed by L-2,4-diaminobutyric acid acetyltransferase: ectA (QR721_10555).
Step 5: N(gamma)-Acetyldiaminobutyrate <=> Ectoine. N(gamma)-Acetyldiaminobutyrate <=> H2O + Ectoine (R06979, EC 4.2.1.108). Catalysed by L-ectoine synthase: QR721_10545.

## Reaction sequence 2
Step 1: D-Fructose 6-phosphate + D-Glyceraldehyde 3-phosphate <=> D-Erythrose 4-phosphate + D-Xylulose 5-phosphate (R01067, EC 2.2.1.1). Catalysed by transketolase: tkt (QR721_06600).
Step 2: D-Erythrose 4-phosphate + D-Fructose 6-phosphate <=> Sedoheptulose 7-phosphate + D-Glyceraldehyde 3-phosphate. Sedoheptulose 7-phosphate + D-Glyceraldehyde 3-phosphate <=> D-Erythrose 4-phosphate + D-Fructose 6-phosphate (R08575, EC 2.2.1.2). Catalysed by transaldolase: fsa (QR721_11385).
Step 3: Sedoheptulose 7-phosphate + D-Glyceraldehyde 3-phosphate <=> D-Ribose 5-phosphate + D-Xylulose 5-phosphate (R01641, EC 2.2.1.1). Catalysed by transketolase: tkt.
Step 4: D-Xylulose 5-phosphate <=> D-Ribulose 5-phosphate. D-Ribulose 5-phosphate <=> D-Xylulose 5-phosphate (R01529, EC 5.1.3.1). Catalysed by ribulose-phosphate 3-epimerase: rpe (QR721_05805).
Step 5: D-Ribulose 5-phosphate <=> D-Ribose 5-phosphate. D-Ribose 5-phosphate <=> D-Ribulose 5-phosphate (R01056, EC 5.3.1.6). Catalysed by ribose 5-phosphate isomerase B: rpiB (QR721_11225).

## Reaction sequence 3
Step 1: Sulfate <=> Adenylyl sulfate. ATP + Sulfate <=> Diphosphate + Adenylyl sulfate (R00529, EC 2.7.7.4). Catalysed by sulfate adenylyltransferase: sat (QR721_02075).
Step 2: Adenylyl sulfate <=> 3'-Phosphoadenylyl sulfate. ATP + Adenylyl sulfate <=> ADP + 3'-Phosphoadenylyl sulfate (R00509, EC 2.7.1.25). Catalysed by adenylylsulfate kinase: cysC (QR721_02055).
Step 3: 3'-Phosphoadenylyl sulfate <=> Sulfite. Thioredoxin + 3'-Phosphoadenylyl sulfate <=> Thioredoxin disulfide + Sulfite + Adenosine 3',5'-bisphosphate (R02021, EC 1.8.4.8). Catalysed by phosphoadenosine phosphosulfate reductase: QR721_02060.
Step 4: Sulfite <=> Hydrogen sulfide. Hydrogen sulfide + 3 NADP+ + 3 H2O <=> Sulfite + 3 NADPH + 3 H+ (R00858, EC 1.8.1.2). Catalysed by sulfite reductase (NADPH) flavoprotein alpha-component: QR721_02065; sulfite reductase (NADPH) hemoprotein beta-component: cysI (QR721_02070).

## Reaction sequence 4 (genes listed for only part of it)
Step 1: CO2 + D-Ribulose 1,5-bisphosphate <=> 3-Phospho-D-glycerate. Reaction R00024.
Step 2: 3-Phospho-D-glycerate <=> 3-Phospho-D-glyceroyl phosphate. ATP + 3-Phospho-D-glycerate <=> ADP + 3-Phospho-D-glyceroyl phosphate (R01512, EC 2.7.2.3). Catalysed by phosphoglycerate kinase: QR721_09855.
Step 3: 3-Phospho-D-glyceroyl phosphate <=> D-Glyceraldehyde 3-phosphate. D-Glyceraldehyde 3-phosphate + Orthophosphate + NAD+ <=> 3-Phospho-D-glyceroyl phosphate + NADH + H+ (R01061, EC 1.2.1.59). Catalysed by glyceraldehyde-3-phosphate dehydrogenase (NAD(P)+) (phosphorylating): QR721_08920. Alternatively: D-Glyceraldehyde 3-phosphate + Orthophosphate + NADP+ <=> 3-Phospho-D-glyceroyl phosphate + NADPH + H+ (R01063, EC 1.2.1.59). Catalysed by glyceraldehyde-3-phosphate dehydrogenase (NAD(P)+) (phosphorylating): QR721_08920.
Step 4: D-Glyceraldehyde 3-phosphate <=> Glycerone phosphate (R01015, EC 5.3.1.1). Catalysed by triosephosphate isomerase (TIM): tpiA (QR721_09850).
Step 5: D-Glyceraldehyde 3-phosphate + Glycerone phosphate <=> D-Fructose 1,6-bisphosphate. D-Fructose 1,6-bisphosphate <=> Glycerone phosphate + D-Glyceraldehyde 3-phosphate (R01068, EC 4.1.2.13). Catalysed by fructose-bisphosphate aldolase, class I: QR721_13135.
Step 6: D-Fructose 1,6-bisphosphate <=> D-Fructose 6-phosphate. D-Fructose 1,6-bisphosphate + H2O <=> D-Fructose 6-phosphate + Orthophosphate (R00762, EC 3.1.3.11). Catalysed by fructose-1,6-bisphosphatase II: glpX (QR721_11375).
Step 7: D-Fructose 6-phosphate + D-Glyceraldehyde 3-phosphate <=> D-Erythrose 4-phosphate + D-Xylulose 5-phosphate. Reaction R01067 (tkt), as in step 1 of reaction sequence 2.
Step 8: D-Erythrose 4-phosphate + Glycerone phosphate <=> Sedoheptulose 1,7-bisphosphate. Sedoheptulose 1,7-bisphosphate <=> Glycerone phosphate + D-Erythrose 4-phosphate (R01829, EC 4.1.2.13). Catalysed by fructose-bisphosphate aldolase, class I: QR721_13135.
Step 9: From the product of step 7: D-Erythrose 4-phosphate + D-Fructose 6-phosphate <=> Sedoheptulose 7-phosphate + D-Glyceraldehyde 3-phosphate. Reaction R08575 (fsa), as in step 2 of reaction sequence 2.
Step 10: From the product of step 8: Sedoheptulose 1,7-bisphosphate <=> Sedoheptulose 7-phosphate. Reaction R01845.
Step 11: Sedoheptulose 7-phosphate + D-Glyceraldehyde 3-phosphate <=> D-Ribose 5-phosphate + D-Xylulose 5-phosphate. Reaction R01641 (tkt), as in step 3 of reaction sequence 2.
Step 12: D-Ribose 5-phosphate <=> D-Ribulose 5-phosphate. Reaction R01056 (rpiB), as in step 5 of reaction sequence 2.
Step 13: From the product of step 11: D-Xylulose 5-phosphate <=> D-Ribulose 5-phosphate. Reaction R01529 (rpe), as in step 4 of reaction sequence 2.
Step 14: D-Ribulose 5-phosphate <=> D-Ribulose 1,5-bisphosphate. Reaction R01523.

## Reaction sequence 5 (genes listed for only part of it)
Step 1: Acetyl-CoA <=> Pyruvate. Reaction R01196 or R10866.
Step 2: Pyruvate <=> Phosphoenolpyruvate. Reaction R00199 or R00206.
Step 3: Phosphoenolpyruvate <=> Oxaloacetate. Reaction R00345.
- Alternative to steps 2-3: Pyruvate <=> Oxaloacetate. ATP + Pyruvate + HCO3- <=> ADP + Orthophosphate + Oxaloacetate (R00344, EC 6.4.1.1). Catalysed by pyruvate carboxylase: pyc (QR721_05440).
Step 4: Oxaloacetate <=> (S)-Malate. (S)-Malate + NAD+ <=> Oxaloacetate + NADH + H+ (R00342, EC 1.1.1.37). Catalysed by malate dehydrogenase: mdh (QR721_08950).
Step 5: (S)-Malate <=> Fumarate. (S)-Malate <=> Fumarate + H2O (R01082, EC 4.2.1.2). Catalysed by fumarate hydratase, class II: fumC (QR721_04610).
Step 6: Fumarate <=> Succinate. Quinone + Succinate <=> Hydroquinone + Fumarate (R02164, EC 1.3.5.1). Catalysed by succinate dehydrogenase flavoprotein subunit: sdhA (QR721_08740); succinate dehydrogenase iron-sulfur subunit: sdhB (QR721_08735).
Step 7: Succinate <=> Succinyl-CoA. ATP + Succinate + CoA <=> ADP + Orthophosphate + Succinyl-CoA (R00405, EC 6.2.1.5). Catalysed by succinyl-CoA synthetase alpha subunit: sucD (QR721_05960); succinyl-CoA synthetase beta subunit: sucC (QR721_05955).
Step 8: Succinyl-CoA <=> 2-Oxoglutarate. Reaction R01197.
Step 9: 2-Oxoglutarate <=> Isocitrate. Isocitrate + NADP+ <=> 2-Oxoglutarate + CO2 + NADPH + H+ (R00267, EC 1.1.1.42). Catalysed by isocitrate dehydrogenase: icd (QR721_08955).
Step 10: Isocitrate <=> cis-Aconitate. Isocitrate <=> cis-Aconitate + H2O (R01900, EC 4.2.1.3). Catalysed by aconitate hydratase A / 2-methylisocitrate dehydratase: acnA (QR721_06700).
Step 11: cis-Aconitate <=> Citrate. Citrate <=> cis-Aconitate + H2O (R01325, EC 4.2.1.3). Catalysed by aconitate hydratase A / 2-methylisocitrate dehydratase: acnA.
Step 12: Citrate <=> (3S)-Citryl-CoA. Reaction R01322.
Step 13: (3S)-Citryl-CoA <=> Oxaloacetate + Acetyl-CoA. Reaction R00354.

## Reaction sequence 6 (genes listed for only part of it)
Step 1: beta-D-Glucose 6-phosphate <=> D-Glucono-1,5-lactone 6-phosphate. Reaction R02736 or R10907.
Step 2: D-Glucono-1,5-lactone 6-phosphate <=> 6-Phospho-D-gluconate. Reaction R02035.
Step 3: 6-Phospho-D-gluconate <=> D-Ribulose 5-phosphate. 6-Phospho-D-gluconate + NADP+ <=> D-Ribulose 5-phosphate + CO2 + NADPH + H+ (R01528, EC 1.1.1.44). Catalysed by 6-phosphogluconate dehydrogenase: gnd (QR721_13180). Alternatively: 6-Phospho-D-gluconate + NAD+ <=> D-Ribulose 5-phosphate + CO2 + NADH + H+ (R10221, EC 1.1.1.343). Catalysed by 6-phosphogluconate dehydrogenase: gnd.
Step 4: D-Ribulose 5-phosphate <=> D-Xylulose 5-phosphate. Reaction R01529 (rpe), as in step 4 of reaction sequence 2.
Step 5: From the product of step 3: D-Ribulose 5-phosphate <=> D-Ribose 5-phosphate. Reaction R01056 (rpiB), as in step 5 of reaction sequence 2.
Step 6: D-Ribose 5-phosphate + D-Xylulose 5-phosphate <=> Sedoheptulose 7-phosphate + D-Glyceraldehyde 3-phosphate. Reaction R01641 (tkt), as in step 3 of reaction sequence 2.
Step 7: Sedoheptulose 7-phosphate + D-Glyceraldehyde 3-phosphate <=> D-Erythrose 4-phosphate + D-Fructose 6-phosphate. Reaction R08575 (fsa), as in step 2 of reaction sequence 2.
Step 8: D-Erythrose 4-phosphate + D-Xylulose 5-phosphate <=> D-Fructose 6-phosphate + D-Glyceraldehyde 3-phosphate. Reaction R01067 (tkt), as in step 1 of reaction sequence 2.
Step 9: D-Fructose 6-phosphate <=> alpha-D-Glucose 6-phosphate. Reaction R13199.
Step 10: alpha-D-Glucose 6-phosphate <=> beta-D-Glucose 6-phosphate. Reaction R02739.

## Reaction sequence 7 (genes listed for only part of it)
Step 1: Oxaloacetate + Propanoyl-CoA <=> 2-Methylcitrate. 2-Methylcitrate + CoA <=> Propanoyl-CoA + Oxaloacetate + H2O (R00931, EC 2.3.3.5). Catalysed by 2-methylcitrate synthase: citZ (QR721_08960).
Step 2: 2-Methylcitrate <=> 2-Methyl-trans-aconitate. Reaction R11263.
Step 3: 2-Methyl-trans-aconitate <=> (Z)-But-2-ene-1,2,3-tricarboxylate. Reaction R11264.
Step 4: (Z)-But-2-ene-1,2,3-tricarboxylate <=> (2S,3R)-3-Hydroxybutane-1,2,3-tricarboxylate. (2S,3R)-3-Hydroxybutane-1,2,3-tricarboxylate <=> (Z)-But-2-ene-1,2,3-tricarboxylate + H2O (R04425, EC 4.2.1.99). Catalysed by aconitate hydratase A / 2-methylisocitrate dehydratase: acnA.
Step 5: (2S,3R)-3-Hydroxybutane-1,2,3-tricarboxylate <=> Succinate. Reaction R00409.
Step 6: Succinate <=> Fumarate. Reaction R02164 (sdhA, sdhB), as in step 6 of reaction sequence 5.
Step 7: Fumarate <=> (S)-Malate. Reaction R01082 (fumC), as in step 5 of reaction sequence 5.
Step 8: (S)-Malate <=> Oxaloacetate. Reaction R00342 (mdh), as in step 4 of reaction sequence 5. Alternatively: (S)-Malate + Quinone <=> Oxaloacetate + Hydroquinone (R00361, EC 1.1.5.4). Catalysed by malate dehydrogenase (quinone): QR721_13155.

## Further reactions
- Acetyl-CoA <=> Malonyl-CoA. ATP + Acetyl-CoA + HCO3- <=> ADP + Orthophosphate + Malonyl-CoA (R00742, EC 6.4.1.2). Catalysed by acetyl-CoA carboxylase, biotin carboxylase subunit: QR721_06760, accC (QR721_07630); acetyl-CoA carboxylase carboxyl transferase subunit alpha: accA (QR721_08985); acetyl-CoA carboxylase carboxyl transferase subunit beta: accD (QR721_08990).
- Acetoacetyl-CoA <=> Acetyl-CoA. 2 Acetyl-CoA <=> CoA + Acetoacetyl-CoA (R00238, EC 2.3.1.9). Catalysed by acetyl-CoA C-acetyltransferase: QR721_12480.
- Catechol <=> 2-Hydroxymuconate semialdehyde. Catechol + Oxygen <=> 2-Hydroxymuconate semialdehyde (R00816, EC 1.13.11.2). Catalysed by catechol 2,3-dioxygenase: QR721_03820.
- 4-Methylcatechol <=> 2-Hydroxy-5-methyl-cis,cis-muconic semialdehyde. 4-Methylcatechol + Oxygen <=> 2-Hydroxy-5-methyl-cis,cis-muconic semialdehyde (R05295, EC 1.13.11.2). Catalysed by catechol 2,3-dioxygenase: QR721_03820.
- Oxaloacetate + Acetyl-CoA <=> Citrate. Citrate + CoA <=> Acetyl-CoA + H2O + Oxaloacetate (R00351, EC 2.3.3.5). Catalysed by 2-methylcitrate synthase: citZ.
- Isocitrate <=> Oxalosuccinate. Isocitrate + NADP+ <=> Oxalosuccinate + NADPH + H+ (R01899, EC 1.1.1.42). Catalysed by isocitrate dehydrogenase: icd.
- Oxalosuccinate <=> 2-Oxoglutarate. Oxalosuccinate <=> 2-Oxoglutarate + CO2 (R00268, EC 1.1.1.42). Catalysed by isocitrate dehydrogenase: icd.
- 2-Oxoglutarate <=> L-Glutamate. L-Glutamate + NADP+ + H2O <=> 2-Oxoglutarate + Ammonia + NADPH + H+ (R00248, EC 1.4.1.4). Catalysed by glutamate dehydrogenase (NADP+): gdhA (QR721_11950).
- Glycine <=> L-Serine. 5,10-Methylenetetrahydrofolate + Glycine + H2O <=> Tetrahydrofolate + L-Serine (R00945, EC 2.1.2.1). Catalysed by glycine hydroxymethyltransferase: glyA (QR721_11215).
- D-Glycerate <=> 2-Phospho-D-glycerate. D-Glycerate + ATP <=> 2-Phospho-D-glycerate + ADP (R08572, EC 2.7.1.165). Catalysed by glycerate 2-kinase: QR721_10335.
- 2-Phospho-D-glycerate <=> Phosphoenolpyruvate. 2-Phospho-D-glycerate <=> Phosphoenolpyruvate + H2O (R00658, EC 4.2.1.11). Catalysed by enolase 1/2/3: eno (QR721_09840).
- Acetate <=> Acetyl-CoA. ATP + Acetate + CoA <=> AMP + Diphosphate + Acetyl-CoA (R00235, EC 6.2.1.1). Catalysed by acetyl-CoA synthetase: acsA (QR721_00090).
- Formate + Tetrahydrofolate <=> 10-Formyltetrahydrofolate. Tetrahydrofolate + Formate + ATP <=> ADP + Orthophosphate + 10-Formyltetrahydrofolate (R00943, EC 6.3.4.3). Catalysed by formate--tetrahydrofolate ligase: QR721_06975.
- 10-Formyltetrahydrofolate <=> 5,10-Methenyltetrahydrofolate. 5,10-Methenyltetrahydrofolate + H2O <=> 10-Formyltetrahydrofolate + H+ (R01655, EC 3.5.4.9). Catalysed by methylenetetrahydrofolate dehydrogenase (NADP+) / methenyltetrahydrofolate cyclohydrolase: folD (QR721_07615).
- 5,10-Methenyltetrahydrofolate <=> 5,10-Methylenetetrahydrofolate. 5,10-Methylenetetrahydrofolate + NADP+ <=> 5,10-Methenyltetrahydrofolate + NADPH (R01220, EC 1.5.1.5). Catalysed by methylenetetrahydrofolate dehydrogenase (NADP+) / methenyltetrahydrofolate cyclohydrolase: folD.
- 5,10-Methylenetetrahydrofolate <=> 5-Methyltetrahydrofolate. 5-Methyltetrahydrofolate + NAD+ <=> 5,10-Methylenetetrahydrofolate + NADH + H+ (R07168, EC 1.5.1.54). Catalysed by methionine synthase / methylenetetrahydrofolate reductase (NADH): QR721_02100.
- (2R)-3-Sulfolactate <=> 3-Sulfopyruvate. (2R)-3-Sulfolactate + NAD+ <=> 3-Sulfopyruvate + NADH + H+ (R07136, EC 1.1.1.37). Catalysed by malate dehydrogenase: mdh.
- L-Xylulose 5-phosphate <=> L-Ribulose 5-phosphate. L-Ribulose 5-phosphate <=> L-Xylulose 5-phosphate (R03244, EC 5.1.3.22). Catalysed by L-ribulose-5-phosphate 3-epimerase: QR721_01820.
- D-Fructose 6-phosphate <=> D-Fructose 1,6-bisphosphate. ATP + D-Fructose 6-phosphate <=> ADP + D-Fructose 1,6-bisphosphate (R00756, EC 2.7.1.11). Catalysed by 6-phosphofructokinase 1: pfkA (QR721_08980).
- Oxaloacetate <=> Phosphoenolpyruvate. ATP + Oxaloacetate <=> ADP + Phosphoenolpyruvate + CO2 (R00341, EC 4.1.1.49). Catalysed by phosphoenolpyruvate carboxykinase (ATP): pckA (QR721_09345).
- Acetaldehyde <=> Acetate. Acetaldehyde + NAD+ + H2O <=> Acetate + NADH + H+ (R00710, EC 1.2.1.3). Catalysed by aldehyde dehydrogenase (NAD+): QR721_03195, QR721_06840.
- Acetaldehyde <=> Acetate. Acetaldehyde + NADP+ + H2O <=> Acetate + NADPH + H+ (R00711, EC 1.2.1.-). Catalysed by aldehyde dehydrogenase: QR721_13120.
- Glycolaldehyde <=> Glycolate. Glycolaldehyde + NAD+ + H2O <=> Glycolate + NADH + H+ (R01333, EC 1.2.1.21). Catalysed by lactaldehyde dehydrogenase / glycolaldehyde dehydrogenase: aldA (QR721_03375).
- Pyruvate <=> Phosphoenolpyruvate. ATP + Pyruvate <=> ADP + Phosphoenolpyruvate (R00200, EC 2.7.1.40). Catalysed by pyruvate kinase: pyk (QR721_08975).
- Pyruvate <=> Acetyl-CoA. Pyruvate + CoA + NAD+ <=> Acetyl-CoA + CO2 + NADH + H+ (R00209, EC 1.2.1.104). Catalysed by pyruvate dehydrogenase E1 component subunit alpha: pdhA (QR721_05345); pyruvate dehydrogenase E1 component subunit beta: QR721_05350; dihydrolipoyl dehydrogenase: lpdA (QR721_05360), lpdA (QR721_07535); pyruvate dehydrogenase E2 component (dihydrolipoyllysine-residue acetyltransferase): QR721_05355.
- L-Glutamate <=> 2-Oxoglutarate. L-Glutamate + NAD+ + H2O <=> 2-Oxoglutarate + Ammonia + NADH + H+ (R00243, EC 1.4.1.2). Catalysed by glutamate dehydrogenase: QR721_07270.
- 2-Oxoglutarate <=> Succinyl-CoA. 2-Oxoglutarate + CoA + NAD+ <=> Succinyl-CoA + CO2 + NADH + H+ (R08549, EC 1.2.1.105). Catalysed by 2-oxoglutarate dehydrogenase E1 component: QR721_04495; dihydrolipoyl dehydrogenase: lpdA; 2-oxoglutarate dehydrogenase E2 component (dihydrolipoamide succinyltransferase): odhB (QR721_04500).
- L-Glutamyl-tRNA(Glu) <=> (S)-4-Amino-5-oxopentanoate. L-Glutamyl-tRNA(Glu) + NADPH + H+ <=> (S)-4-Amino-5-oxopentanoate + tRNA(Glu) + NADP+ (R04109, EC 1.2.1.70). Catalysed by glutamyl-tRNA reductase: hemA (QR721_08585).
- (S)-4-Amino-5-oxopentanoate <=> 5-Aminolevulinate. 5-Aminolevulinate <=> (S)-4-Amino-5-oxopentanoate (R02272, EC 5.4.3.8). Catalysed by glutamate-1-semialdehyde 2,1-aminomutase: QR721_04175, hemL (QR721_08565).
- 5-Aminolevulinate <=> Porphobilinogen. 2 5-Aminolevulinate <=> Porphobilinogen + 2 H2O (R00036, EC 4.2.1.24). Catalysed by porphobilinogen synthase: hemB (QR721_08570).
- Porphobilinogen <=> Hydroxymethylbilane. 4 Porphobilinogen + H2O <=> Hydroxymethylbilane + 4 Ammonia (R00084, EC 2.5.1.61). Catalysed by hydroxymethylbilane synthase: hemC (QR721_08580).
- Hydroxymethylbilane <=> Uroporphyrinogen III. Hydroxymethylbilane <=> Uroporphyrinogen III + H2O (R03165, EC 4.2.1.75). Catalysed by uroporphyrinogen-III synthase: QR721_08575.
- Uroporphyrinogen III <=> Precorrin 2. 2 S-Adenosyl-L-methionine + Uroporphyrinogen III <=> 2 S-Adenosyl-L-homocysteine + Precorrin 2 (R03194, EC 2.1.1.107). Catalysed by uroporphyrin-III C-methyltransferase: cobA (QR721_02080).
- 3-Phospho-D-glycerate <=> 3-Phosphonooxypyruvate. 3-Phospho-D-glycerate + NAD+ <=> 3-Phosphonooxypyruvate + NADH + H+ (R01513, EC 1.1.1.95). Catalysed by D-3-phosphoglycerate dehydrogenase / 2-oxoglutarate reductase: serA (QR721_05135).
- Glycerone phosphate <=> Methylglyoxal. Glycerone phosphate <=> Methylglyoxal + Orthophosphate (R01016, EC 4.2.3.3). Catalysed by methylglyoxal synthase: QR721_07080.
- D-Ribose 5-phosphate <=> 5-Phospho-alpha-D-ribose 1-diphosphate. ATP + D-Ribose 5-phosphate <=> AMP + 5-Phospho-alpha-D-ribose 1-diphosphate (R01049, EC 2.7.6.1). Catalysed by ribose-phosphate pyrophosphokinase: QR721_00280.
- L-Serine <=> O-Acetyl-L-serine. L-Serine + Acetyl-CoA <=> O-Acetyl-L-serine + CoA (R00586, EC 2.3.1.30). Catalysed by serine O-acetyltransferase: cysE (QR721_00600).
- Hydrogen sulfide + O-Acetyl-L-serine <=> Acetate + L-Cysteine. O-Acetyl-L-serine + Hydrogen sulfide <=> L-Cysteine + Acetate (R00897, EC 2.5.1.47). Catalysed by cysteine synthase: cysK (QR721_00400), cysK (QR721_06795).
- L-Serine <=> 5,10-Methylenetetrahydromethanopterin. L-Serine + 5,6,7,8-Tetrahydromethanopterin <=> 5,10-Methylenetetrahydromethanopterin + Glycine + H2O (R09099, EC 2.1.2.1). Catalysed by glycine hydroxymethyltransferase: glyA.
- 2-Phospho-D-glycerate <=> 3-Phospho-D-glycerate (R01518, EC 5.4.2.11, 5.4.2.12). Catalysed by 2,3-bisphosphoglycerate-dependent phosphoglycerate mutase: QR721_03670; 2,3-bisphosphoglycerate-independent phosphoglycerate mutase: gpmI (QR721_09845).
- Formate <=> CO2. Formate + NAD+ <=> H+ + CO2 + NADH (R00519, EC 1.17.1.9). Catalysed by formate dehydrogenase major subunit: fdhF (QR721_05200), fdhF (QR721_12325), fdhF (QR721_13330).
- 2,3-Dihydroxytoluene <=> 2-Hydroxy-6-keto-2,4-heptadienoate. 2,3-Dihydroxytoluene + Oxygen <=> 2-Hydroxy-6-keto-2,4-heptadienoate (R04089, EC 1.13.11.2). Catalysed by catechol 2,3-dioxygenase: QR721_03820.
- S-(Hydroxymethyl)glutathione <=> S-Formylglutathione. S-(Hydroxymethyl)glutathione + NAD+ <=> S-Formylglutathione + NADH + H+ (R06983, EC 1.1.1.284). Catalysed by S-(hydroxymethyl)glutathione dehydrogenase / alcohol dehydrogenase: QR721_03105, QR721_03260, QR721_13400.
- S-Formylglutathione <=> Formate. S-Formylglutathione + H2O <=> Formate + Glutathione (R00527, EC 3.1.2.12). Catalysed by S-formylglutathione hydrolase: fghA (QR721_13405).
- Coenzyme F420 <=> Coenzyme F420-3. ATP + Coenzyme F420 + L-Glutamate <=> ADP + Coenzyme F420-3 + Orthophosphate (R09401, EC 6.3.2.32). Catalysed by gamma-F420-2:alpha-L-glutamate ligase: QR721_08535.
- D-Gluconic acid <=> 6-Phospho-D-gluconate. ATP + D-Gluconic acid <=> ADP + 6-Phospho-D-gluconate (R01737, EC 2.7.1.12). Catalysed by gluconokinase: gntK (QR721_13170).
- L-Aspartate 4-semialdehyde <=> (2S,4S)-4-Hydroxy-2,3,4,5-tetrahydrodipicolinate. L-Aspartate 4-semialdehyde + Pyruvate <=> (2S,4S)-4-Hydroxy-2,3,4,5-tetrahydrodipicolinate + H2O (R10147, EC 4.3.3.7). Catalysed by 4-hydroxy-tetrahydrodipicolinate synthase: dapA (QR721_06300), dapA (QR721_12665).
- Urate <=> 5-Hydroxyisourate. Urate + Oxygen + H2O <=> 5-Hydroxyisourate + Hydrogen peroxide (R02106, EC 1.7.3.3). Catalysed by urate oxidase / 2-oxo-4-hydroxy-4-carboxy-5-ureidoimidazoline decarboxylase: pucL (QR721_01200), pucL (QR721_01780), pucL (QR721_01785), pucL (QR721_01790), pucL (QR721_01795), pucL (QR721_01800).
- 5-Hydroxyisourate <=> 5-Hydroxy-2-oxo-4-ureido-2,5-dihydro-1H-imidazole-5-carboxylate. 5-Hydroxyisourate + H2O <=> 5-Hydroxy-2-oxo-4-ureido-2,5-dihydro-1H-imidazole-5-carboxylate (R06601, EC 3.5.2.17). Catalysed by 5-hydroxyisourate hydrolase: uraH (QR721_01810), uraH (QR721_03565).
- 5-Hydroxy-2-oxo-4-ureido-2,5-dihydro-1H-imidazole-5-carboxylate <=> (S)-Allantoin. 5-Hydroxy-2-oxo-4-ureido-2,5-dihydro-1H-imidazole-5-carboxylate <=> (S)-Allantoin + CO2 (R06604, EC 4.1.1.97). Catalysed by urate oxidase / 2-oxo-4-hydroxy-4-carboxy-5-ureidoimidazoline decarboxylase: pucL.
- (S)-Allantoin <=> Allantoate. (S)-Allantoin + H2O <=> Allantoate (R02425, EC 3.5.2.5). Catalysed by allantoinase: allB (QR721_01510), QR721_03090, allB (QR721_10175).
- Ammonia <=> L-Glutamine. ATP + L-Glutamate + Ammonia <=> ADP + Orthophosphate + L-Glutamine (R00253, EC 6.3.1.2). Catalysed by glutamine synthetase: glnA (QR721_06430).
- (S)-Ureidoglycolate <=> Oxalureate. (S)-Ureidoglycolate + NAD+ <=> Oxalureate + NADH + H+ (R02935, EC 1.1.1.350). Catalysed by ureidoglycolate dehydrogenase (NAD+): allD (QR721_10180).
- (S)-Ureidoglycolate <=> Oxalureate. (S)-Ureidoglycolate + NADP+ <=> Oxalureate + NADPH + H+ (R02936, EC 1.1.1.154). Catalysed by ureidoglycolate dehydrogenase (NAD+): allD.
- Allantoate <=> (S)-Ureidoglycine. Allantoate + H2O <=> (S)-Ureidoglycine + Ammonia + CO2 (R02423, EC 3.5.3.9). Catalysed by allantoate deiminase: allC (QR721_01830).
- (S)-Ureidoglycine <=> (S)-Ureidoglycolate. (S)-Ureidoglycine + H2O <=> (S)-Ureidoglycolate + Ammonia (R05554, EC 3.5.3.26). Catalysed by (S)-ureidoglycine aminohydrolase: allE (QR721_10185).
- 1,3,7-Trimethyluric acid <=> 3,6,8-Trimethylallantoin. 1,3,7-Trimethyluric acid + Oxygen + 2 H2O <=> 3,6,8-Trimethylallantoin + CO2 + Hydrogen peroxide (R07981, EC 1.7.3.3). Catalysed by urate oxidase / 2-oxo-4-hydroxy-4-carboxy-5-ureidoimidazoline decarboxylase: pucL.
- 3'-Phosphoadenylyl sulfate <=> Adenylyl sulfate. 3'-Phosphoadenylyl sulfate + H2O <=> Adenylyl sulfate + Orthophosphate (R00508, EC 3.1.3.7). Catalysed by bifunctional oligoribonuclease and PAP phosphatase NrnA: QR721_09010.
- O-Succinyl-L-homoserine + Hydrogen sulfide <=> L-Homocysteine + Succinate (R01288, EC 2.5.1.48). Catalysed by cystathionine gamma-synthase: QR721_02095.
- Carbamoyl phosphate <=> Ammonia + CO2. ATP + Ammonia + HCO3- <=> ADP + Carbamoyl phosphate + H2O (R00150, EC 2.7.2.2). Catalysed by carbamate kinase: arcC (QR721_10190).
- Ethanol <=> Acetaldehyde. Ethanol + NADP+ <=> Acetaldehyde + NADPH + H+ (R00746, EC 1.1.1.2). Catalysed by alcohol dehydrogenase (NADP+): QR721_06875.
- Ethanol <=> Acetaldehyde. Ethanol + NAD+ <=> Acetaldehyde + NADH + H+ (R00754, EC 1.1.1.1). Catalysed by S-(hydroxymethyl)glutathione dehydrogenase / alcohol dehydrogenase: QR721_03105, QR721_03260, QR721_13400.
- D-Fructose 1-phosphate <=> Glycerone phosphate. D-Fructose 1-phosphate <=> Glycerone phosphate + D-Glyceraldehyde (R02568, EC 4.1.2.13). Catalysed by fructose-bisphosphate aldolase, class I: QR721_13135.
- beta-D-Glucose <=> D-Glucono-1,5-lactone. beta-D-Glucose + NAD+ <=> D-Glucono-1,5-lactone + NADH + H+ (R01520, EC 1.1.1.47). Catalysed by glucose 1-dehydrogenase: gdh (QR721_09800).
- beta-D-Glucose <=> D-Glucono-1,5-lactone. beta-D-Glucose + NADP+ <=> D-Glucono-1,5-lactone + NADPH + H+ (R01521, EC 1.1.1.47). Catalysed by glucose 1-dehydrogenase: gdh.
- L-Homoserine <=> O-Phospho-L-homoserine. ATP + L-Homoserine <=> ADP + O-Phospho-L-homoserine (R01771, EC 2.7.1.39). Catalysed by homoserine kinase: thrB (QR721_01925).
- O-Phospho-L-homoserine <=> L-Threonine. O-Phospho-L-homoserine + H2O <=> L-Threonine + Orthophosphate (R01466, EC 4.2.3.1). Catalysed by threonine synthase: thrC (QR721_01930).
- L-Homoserine <=> L-Aspartate 4-semialdehyde. L-Homoserine + NAD+ <=> L-Aspartate 4-semialdehyde + NADH + H+ (R01773, EC 1.1.1.3). Catalysed by homoserine dehydrogenase: QR721_01935.
- L-Homoserine <=> L-Aspartate 4-semialdehyde. L-Homoserine + NADP+ <=> L-Aspartate 4-semialdehyde + NADPH + H+ (R01775, EC 1.1.1.3). Catalysed by homoserine dehydrogenase: QR721_01935.
- L-Homoserine <=> O-Succinyl-L-homoserine. Succinyl-CoA + L-Homoserine <=> CoA + O-Succinyl-L-homoserine (R01777, EC 2.3.1.46). Catalysed by homoserine O-succinyltransferase/O-acetyltransferase: metA (QR721_01875).
- (S)-Lactaldehyde <=> (S)-Lactate. (S)-Lactaldehyde + NAD+ + H2O <=> (S)-Lactate + NADH + H+ (R01446, EC 1.2.1.22). Catalysed by lactaldehyde dehydrogenase / glycolaldehyde dehydrogenase: aldA.
- 4-Hydroxyphenylacetate <=> 3,4-Dihydroxyphenylacetate. 4-Hydroxyphenylacetate + Oxygen + NADH + H+ <=> 3,4-Dihydroxyphenylacetate + NAD+ + H2O (R02698, EC 1.14.14.9). Catalysed by 4-hydroxyphenylacetate 3-monooxygenase: hpaB (QR721_02985).
- meso-2,6-Diaminoheptanedioate <=> L-Lysine. meso-2,6-Diaminoheptanedioate <=> L-Lysine + CO2 (R00451, EC 4.1.1.20). Catalysed by diaminopimelate decarboxylase: lysA (QR721_07385).
- Oxamate + Carbamoyl phosphate <=> Oxalureate. Carbamoyl phosphate + Oxamate <=> Orthophosphate + Oxalureate (R02937, EC 2.1.3.5). Catalysed by oxamate carbamoyltransferase subunit AllF: fdrA (QR721_10200).
- 2-Carboxy-2,5-dihydro-5-oxofuran-2-acetate <=> 2-Oxo-2,3-dihydrofuran-5-acetate. 2-Carboxy-2,5-dihydro-5-oxofuran-2-acetate <=> 2-Oxo-2,3-dihydrofuran-5-acetate + CO2 (R03470, EC 4.1.1.44). Catalysed by 4-carboxymuconolactone decarboxylase: QR721_03805.
- D-Allose 6-phosphate <=> D-Allulose 6-phosphate (R09030, EC 5.3.1.6). Catalysed by ribose 5-phosphate isomerase B: rpiB.
- 2,3,4,5-Tetrahydrodipicolinate <=> (2S,4S)-4-Hydroxy-2,3,4,5-tetrahydrodipicolinate. 2,3,4,5-Tetrahydrodipicolinate + NAD+ + H2O <=> (2S,4S)-4-Hydroxy-2,3,4,5-tetrahydrodipicolinate + NADH + H+ (R04198, EC 1.17.1.8). Catalysed by 4-hydroxy-tetrahydrodipicolinate reductase: dapB (QR721_07085).
- 2,3,4,5-Tetrahydrodipicolinate <=> (2S,4S)-4-Hydroxy-2,3,4,5-tetrahydrodipicolinate. 2,3,4,5-Tetrahydrodipicolinate + NADP+ + H2O <=> (2S,4S)-4-Hydroxy-2,3,4,5-tetrahydrodipicolinate + NADPH + H+ (R04199, EC 1.17.1.8). Catalysed by 4-hydroxy-tetrahydrodipicolinate reductase: dapB.
- N-Succinyl-LL-2,6-diaminoheptanedioate <=> N-Succinyl-2-L-amino-6-oxoheptanedioate. N-Succinyl-LL-2,6-diaminoheptanedioate + 2-Oxoglutarate <=> N-Succinyl-2-L-amino-6-oxoheptanedioate + L-Glutamate (R04475, EC 2.6.1.17). Catalysed by acetylornithine/N-succinyldiaminopimelate aminotransferase: QR721_02015.
- 3-Sulfocatechol <=> 2-Hydroxymuconate. 3-Sulfocatechol + Oxygen + H2O <=> 2-Hydroxymuconate + Sulfite (R07795, EC 1.13.11.2). Catalysed by catechol 2,3-dioxygenase: QR721_03820.
- Chloroacetaldehyde <=> Chloroacetic acid. Chloroacetaldehyde + NAD+ + H2O <=> Chloroacetic acid + NADH + H+ (R05286, EC 1.2.1.3). Catalysed by aldehyde dehydrogenase (NAD+): QR721_03195, QR721_06840.
- trans-3-Chloro-2-propene-1-ol <=> trans-3-Chloroallyl aldehyde. trans-3-Chloro-2-propene-1-ol + NAD+ <=> trans-3-Chloroallyl aldehyde + NADH + H+ (R05233, EC 1.1.1.1). Catalysed by S-(hydroxymethyl)glutathione dehydrogenase / alcohol dehydrogenase: QR721_03105, QR721_03260, QR721_13400.
- trans-3-Chloroallyl aldehyde <=> trans-3-Chloroacrylic acid. trans-3-Chloroallyl aldehyde + H2O <=> trans-3-Chloroacrylic acid + 2 H+ (R05237, EC 1.2.1.3). Catalysed by aldehyde dehydrogenase (NAD+): QR721_03195, QR721_06840.
- cis-3-Chloro-2-propene-1-ol <=> cis-3-Chloroallyl aldehyde. cis-3-Chloro-2-propene-1-ol + NAD+ <=> cis-3-Chloroallyl aldehyde + NADH + H+ (R05234, EC 1.1.1.1). Catalysed by S-(hydroxymethyl)glutathione dehydrogenase / alcohol dehydrogenase: QR721_03105, QR721_03260, QR721_13400.
- cis-3-Chloroallyl aldehyde <=> cis-3-Chloroacrylic acid. cis-3-Chloroallyl aldehyde + H2O <=> cis-3-Chloroacrylic acid + 2 H+ (R05238, EC 1.2.1.3). Catalysed by aldehyde dehydrogenase (NAD+): QR721_03195, QR721_06840.
- 3-Vinylcatechol <=> 2-Hydroxy-6-oxoocta-2,4,7-trienoate. 3-Vinylcatechol + Oxygen <=> 2-Hydroxy-6-oxoocta-2,4,7-trienoate (R05404, EC 1.13.11.2). Catalysed by catechol 2,3-dioxygenase: QR721_03820.
- 4-Chlorocatechol <=> 5-Chloro-2-hydroxymuconic semialdehyde. 4-Chlorocatechol + Oxygen <=> 5-Chloro-2-hydroxymuconic semialdehyde (R05406, EC 1.13.11.2). Catalysed by catechol 2,3-dioxygenase: QR721_03820.
- 1-Hydroxymethylnaphthalene <=> 1-Naphthaldehyde. 1-Hydroxymethylnaphthalene + NAD+ <=> 1-Naphthaldehyde + NADH + H+ (R06917, EC 1.1.1.1). Catalysed by S-(hydroxymethyl)glutathione dehydrogenase / alcohol dehydrogenase: QR721_03105, QR721_03260, QR721_13400.
- (2-Naphthyl)methanol <=> 2-Naphthaldehyde. (2-Naphthyl)methanol + NAD+ <=> 2-Naphthaldehyde + NADH + H+ (R06927, EC 1.1.1.1). Catalysed by S-(hydroxymethyl)glutathione dehydrogenase / alcohol dehydrogenase: QR721_03105, QR721_03260, QR721_13400.
- L-Fucose <=> L-Fucono-1,5-lactone. L-Fucose + NAD+ <=> L-Fucono-1,5-lactone + NADH + H+ (R08926, EC 1.1.1.122). Catalysed by D-threo-aldose 1-dehydrogenase: QR721_01195.
- Methanesulfonic acid <=> Sulfite. Methanesulfonic acid + Reduced FMN + Oxygen <=> FMN + Sulfite + H2O + Formaldehyde (R10206, EC 1.14.14.34, 1.14.14.5). Catalysed by FMN reductase: ssuE (QR721_09770), ssuE (QR721_10505); alkanesulfonate monooxygenase: ssuD (QR721_09750).

The pathway described above: Microbial metabolism in diverse environments - Aciduricibacillus chroicocephali
KEGG pathway achp01120
Class: Pathway map

## Modules complete in this genome
- Ectoine biosynthesis, aspartate => ectoine (M00033)
- Pentose phosphate pathway, non-oxidative phase, fructose-6P => ribose-5P (M00007)
- Assimilatory sulfate reduction, sulfate => H2S (M00176)
